# Biosynthesis of amino acids - Thermotoga sp. RQ2
KEGG pathway trq01230
Organism: Thermotoga sp. RQ2 (Prokaryotes > Bacteria > Thermotogota > Thermotoga)
Derived from the reference map by orthology, which does not show that the pathway is active here.
Class: Pathway map

Valine/isoleucine biosynthesis, pyruvate => valine / 2-oxobutanoate => isoleucine (module M00019, complete in this genome):
1. Pyruvate => (S)-2-Acetolactate. (S)-2-Acetolactate + CO2 <=> 2 Pyruvate (R00226, EC 2.2.1.6). Catalysed by acetolactate synthase I/II/III large subunit: TRQ2_0389; acetolactate synthase I/III small subunit: TRQ2_0388.
2. (S)-2-Acetolactate <=> 3-Hydroxy-3-methyl-2-oxobutanoic acid (R05071, EC 1.1.1.86). Catalysed by ketol-acid reductoisomerase: TRQ2_0387.
3. 3-Hydroxy-3-methyl-2-oxobutanoic acid => (R)-2,3-Dihydroxy-3-methylbutanoate. (R)-2,3-Dihydroxy-3-methylbutanoate + NADP+ <=> 3-Hydroxy-3-methyl-2-oxobutanoic acid + NADPH + H+ (R04440, EC 1.1.1.86). Catalysed by ketol-acid reductoisomerase: TRQ2_0387.
Alternative to steps 2-3: (S)-2-Acetolactate => (R)-2,3-Dihydroxy-3-methylbutanoate. (R)-2,3-Dihydroxy-3-methylbutanoate + NADP+ <=> (S)-2-Acetolactate + NADPH + H+ (R04439, EC 1.1.1.86). Catalysed by ketol-acid reductoisomerase: TRQ2_0387.
4. (R)-2,3-Dihydroxy-3-methylbutanoate => 3-Methyl-2-oxobutanoic acid. (R)-2,3-Dihydroxy-3-methylbutanoate <=> 3-Methyl-2-oxobutanoic acid + H2O (R04441, EC 4.2.1.9). Catalysed by dihydroxy-acid dehydratase: TRQ2_0386.
5. 3-Methyl-2-oxobutanoic acid <=> L-Valine. L-Valine + 2-Oxoglutarate <=> 3-Methyl-2-oxobutanoic acid + L-Glutamate (R01214, EC 2.6.1.42). Catalysed by branched-chain amino acid aminotransferase: TRQ2_0096.
6. New starting compound: 2-Oxobutanoate => (S)-2-Aceto-2-hydroxybutanoate. Pyruvate + 2-Oxobutanoate <=> (S)-2-Aceto-2-hydroxybutanoate + CO2 (R08648, EC 2.2.1.6). Catalysed by acetolactate synthase I/II/III large subunit: TRQ2_0389; acetolactate synthase I/III small subunit: TRQ2_0388.
7. (S)-2-Aceto-2-hydroxybutanoate <=> (R)-3-Hydroxy-3-methyl-2-oxopentanoate (R05069, EC 1.1.1.86). Catalysed by ketol-acid reductoisomerase: TRQ2_0387.
8. (R)-3-Hydroxy-3-methyl-2-oxopentanoate => (R)-2,3-Dihydroxy-3-methylpentanoate. (R)-2,3-Dihydroxy-3-methylpentanoate + NADP+ <=> (R)-3-Hydroxy-3-methyl-2-oxopentanoate + NADPH + H+ (R05068, EC 1.1.1.86). Catalysed by ketol-acid reductoisomerase: TRQ2_0387.
9. (R)-2,3-Dihydroxy-3-methylpentanoate => (S)-3-Methyl-2-oxopentanoic acid. (R)-2,3-Dihydroxy-3-methylpentanoate <=> (S)-3-Methyl-2-oxopentanoic acid + H2O (R05070, EC 4.2.1.9). Catalysed by dihydroxy-acid dehydratase: TRQ2_0386.
10. (S)-3-Methyl-2-oxopentanoic acid <=> L-Isoleucine. L-Isoleucine + 2-Oxoglutarate <=> (S)-3-Methyl-2-oxopentanoic acid + L-Glutamate (R02199, EC 2.6.1.42). Catalysed by branched-chain amino acid aminotransferase: TRQ2_0096.

Histidine biosynthesis, PRPP => histidine (module M00026, complete in this genome):
1. 5-Phospho-alpha-D-ribose 1-diphosphate => 1-(5-Phospho-D-ribosyl)-ATP. 1-(5-Phospho-D-ribosyl)-ATP + Diphosphate <=> ATP + 5-Phospho-alpha-D-ribose 1-diphosphate (R01071, EC 2.4.2.17). Catalysed by ATP phosphoribosyltransferase: TRQ2_1766.
2. 1-(5-Phospho-D-ribosyl)-ATP => Phosphoribosyl-AMP. 1-(5-Phospho-D-ribosyl)-ATP + H2O <=> Phosphoribosyl-AMP + Diphosphate (R04035, EC 3.6.1.31). Catalysed by phosphoribosyl-AMP cyclohydrolase / phosphoribosyl-ATP pyrophosphohydrolase: TRQ2_1773.
3. Phosphoribosyl-AMP => 5-(5-Phospho-D-ribosylaminoformimino)-1-(5-phosphoribosyl)-imidazole-4-carboxamide. Phosphoribosyl-AMP + H2O <=> 5-(5-Phospho-D-ribosylaminoformimino)-1-(5-phosphoribosyl)-imidazole-4-carboxamide (R04037, EC 3.5.4.19). Catalysed by phosphoribosyl-AMP cyclohydrolase / phosphoribosyl-ATP pyrophosphohydrolase: TRQ2_1773.
4. 5-(5-Phospho-D-ribosylaminoformimino)-1-(5-phosphoribosyl)-imidazole-4-carboxamide <=> N-(5'-Phospho-D-1'-ribulosylformimino)-5-amino-1-(5''-phospho-D-ribosyl)-4-imidazolecarboxamide (R04640, EC 5.3.1.16). Catalysed by phosphoribosylformimino-5-aminoimidazole carboxamide ribotide isomerase: TRQ2_1771.
5. N-(5'-Phospho-D-1'-ribulosylformimino)-5-amino-1-(5''-phospho-D-ribosyl)-4-imidazolecarboxamide => D-erythro-1-(Imidazol-4-yl)glycerol 3-phosphate. N-(5'-Phospho-D-1'-ribulosylformimino)-5-amino-1-(5''-phospho-D-ribosyl)-4-imidazolecarboxamide + L-Glutamine <=> D-erythro-1-(Imidazol-4-yl)glycerol 3-phosphate + 1-(5'-Phosphoribosyl)-5-amino-4-imidazolecarboxamide + L-Glutamate (R04558, EC 4.3.2.10). Catalysed by imidazole glycerol-phosphate synthase subunit HisF: TRQ2_1772; imidazole glycerol-phosphate synthase subunit HisH: TRQ2_1770.
6. D-erythro-1-(Imidazol-4-yl)glycerol 3-phosphate => 3-(Imidazol-4-yl)-2-oxopropyl phosphate. D-erythro-1-(Imidazol-4-yl)glycerol 3-phosphate <=> 3-(Imidazol-4-yl)-2-oxopropyl phosphate + H2O (R03457, EC 4.2.1.19). Catalysed by imidazoleglycerol-phosphate dehydratase: TRQ2_1769.
7. 3-(Imidazol-4-yl)-2-oxopropyl phosphate => L-Histidinol phosphate. L-Histidinol phosphate + 2-Oxoglutarate <=> 3-(Imidazol-4-yl)-2-oxopropyl phosphate + L-Glutamate (R03243, EC 2.6.1.9). Catalysed by histidinol-phosphate aminotransferase: TRQ2_1768.
8. L-Histidinol phosphate => L-Histidinol. L-Histidinol phosphate + H2O <=> L-Histidinol + Orthophosphate (R03013, EC 3.1.3.15). Catalysed by histidinol-phosphatase (PHP family): TRQ2_0122.
9. L-Histidinol => L-Histidinal. L-Histidinol + NAD+ <=> L-Histidinal + NADH + H+ (R03012, EC 1.1.1.23). Catalysed by histidinol dehydrogenase: TRQ2_1767.
10. L-Histidinal => L-Histidine. L-Histidinal + H2O + NAD+ <=> L-Histidine + NADH + H+ (R01163, EC 1.1.1.23). Catalysed by histidinol dehydrogenase: TRQ2_1767.

Tryptophan biosynthesis, chorismate => tryptophan (module M00023, complete in this genome):
1. Chorismate => Anthranilate. Chorismate + Ammonia <=> Anthranilate + Pyruvate + H2O (R00985, EC 4.1.3.27). Catalysed by anthranilate synthase component I: TRQ2_0806; anthranilate synthase/phosphoribosyltransferase: TRQ2_0807. Alternatively: Chorismate + L-Glutamine <=> Anthranilate + Pyruvate + L-Glutamate (R00986, EC 4.1.3.27). Catalysed by anthranilate synthase component I: TRQ2_0806; anthranilate synthase/phosphoribosyltransferase: TRQ2_0807.
2. Anthranilate => N-(5-Phospho-D-ribosyl)anthranilate. N-(5-Phospho-D-ribosyl)anthranilate + Diphosphate <=> Anthranilate + 5-Phospho-alpha-D-ribose 1-diphosphate (R01073, EC 2.4.2.18). Catalysed by anthranilate synthase/phosphoribosyltransferase: TRQ2_0807.
3. N-(5-Phospho-D-ribosyl)anthranilate <=> 1-(2-Carboxyphenylamino)-1-deoxy-D-ribulose 5-phosphate (R03509, EC 5.3.1.24). Catalysed by phosphoribosylanthranilate isomerase: TRQ2_0809.
4. 1-(2-Carboxyphenylamino)-1-deoxy-D-ribulose 5-phosphate => Indoleglycerol phosphate. 1-(2-Carboxyphenylamino)-1-deoxy-D-ribulose 5-phosphate <=> Indoleglycerol phosphate + CO2 + H2O (R03508, EC 4.1.1.48). Catalysed by indole-3-glycerol phosphate synthase: TRQ2_0808.
5. Indoleglycerol phosphate => L-Tryptophan. L-Serine + Indoleglycerol phosphate <=> L-Tryptophan + D-Glyceraldehyde 3-phosphate + H2O (R02722, EC 4.2.1.20). Catalysed by tryptophan synthase alpha chain: TRQ2_0811; tryptophan synthase beta chain: TRQ2_0810; tryptophan synthase beta chain: TRQ2_0398.

Glycolysis, core module involving three-carbon compounds (module M00002, complete in this genome):
1. Glycerone phosphate <=> D-Glyceraldehyde 3-phosphate. D-Glyceraldehyde 3-phosphate <=> Glycerone phosphate (R01015, EC 5.3.1.1). Catalysed by triosephosphate isomerase (TIM): TRQ2_0239.
2. D-Glyceraldehyde 3-phosphate <=> 3-Phospho-D-glyceroyl phosphate. D-Glyceraldehyde 3-phosphate + Orthophosphate + NAD+ <=> 3-Phospho-D-glyceroyl phosphate + NADH + H+ (R01061, EC 1.2.1.12). Catalysed by glyceraldehyde 3-phosphate dehydrogenase (phosphorylating): TRQ2_0241.
3. 3-Phospho-D-glyceroyl phosphate <=> 3-Phospho-D-glycerate. ATP + 3-Phospho-D-glycerate <=> ADP + 3-Phospho-D-glyceroyl phosphate (R01512, EC 2.7.2.3). Catalysed by phosphoglycerate kinase: TRQ2_0240.
4. 3-Phospho-D-glycerate <=> 2-Phospho-D-glycerate. 2-Phospho-D-glycerate <=> 3-Phospho-D-glycerate (R01518, EC 5.4.2.12). Catalysed by 2,3-bisphosphoglycerate-independent phosphoglycerate mutase: TRQ2_1050.
5. 2-Phospho-D-glycerate <=> Phosphoenolpyruvate. 2-Phospho-D-glycerate <=> Phosphoenolpyruvate + H2O (R00658, EC 4.2.1.11). Catalysed by enolase 1/2/3: TRQ2_0050.
6. Phosphoenolpyruvate => Pyruvate. ATP + Pyruvate <=> ADP + Phosphoenolpyruvate (R00200, EC 2.7.1.40). Catalysed by pyruvate kinase: TRQ2_0740.

Threonine biosynthesis, aspartate => homoserine => threonine (module M00018, complete in this genome):
1. L-Aspartate => 4-Phospho-L-aspartate. ATP + L-Aspartate <=> ADP + 4-Phospho-L-aspartate (R00480, EC 2.7.2.4). Catalysed by aspartate kinase: TRQ2_1412; bifunctional aspartokinase / homoserine dehydrogenase 1: TRQ2_0390.
2. 4-Phospho-L-aspartate => L-Aspartate 4-semialdehyde. L-Aspartate 4-semialdehyde + Orthophosphate + NADP+ <=> 4-Phospho-L-aspartate + NADPH + H+ (R02291, EC 1.2.1.11). Catalysed by aspartate-semialdehyde dehydrogenase: TRQ2_1417.
3. L-Aspartate 4-semialdehyde => L-Homoserine. L-Homoserine + NAD+ <=> L-Aspartate 4-semialdehyde + NADH + H+ (R01773, EC 1.1.1.3). Catalysed by bifunctional aspartokinase / homoserine dehydrogenase 1: TRQ2_0390. Alternatively: L-Homoserine + NADP+ <=> L-Aspartate 4-semialdehyde + NADPH + H+ (R01775, EC 1.1.1.3). Catalysed by bifunctional aspartokinase / homoserine dehydrogenase 1: TRQ2_0390.
4. L-Homoserine => O-Phospho-L-homoserine. ATP + L-Homoserine <=> ADP + O-Phospho-L-homoserine (R01771, EC 2.7.1.39). Catalysed by homoserine kinase: TRQ2_0392.
5. O-Phospho-L-homoserine => L-Threonine. O-Phospho-L-homoserine + H2O <=> L-Threonine + Orthophosphate (R01466, EC 4.2.3.1). Catalysed by threonine synthase: TRQ2_0391.

Ornithine biosynthesis, glutamate => ornithine (module M00028, complete in this genome):
1. L-Glutamate => N-Acetyl-L-glutamate. Acetyl-CoA + L-Glutamate <=> CoA + N-Acetyl-L-glutamate (R00259, EC 2.3.1.1). Catalysed by glutamate N-acetyltransferase / amino-acid N-acetyltransferase: TRQ2_1042.
2. N-Acetyl-L-glutamate => N-Acetyl-L-glutamate 5-phosphate. ATP + N-Acetyl-L-glutamate <=> ADP + N-Acetyl-L-glutamate 5-phosphate (R02649, EC 2.7.2.8). Catalysed by acetylglutamate kinase: TRQ2_1041.
3. N-Acetyl-L-glutamate 5-phosphate => N-Acetyl-L-glutamate 5-semialdehyde. N-Acetyl-L-glutamate 5-semialdehyde + Orthophosphate + NADP+ <=> N-Acetyl-L-glutamate 5-phosphate + NADPH + H+ (R03443, EC 1.2.1.38). Catalysed by N-acetyl-gamma-glutamyl-phosphate reductase: TRQ2_1043.
4. N-Acetyl-L-glutamate 5-semialdehyde => N-Acetylornithine. N-Acetylornithine + 2-Oxoglutarate <=> N-Acetyl-L-glutamate 5-semialdehyde + L-Glutamate (R02283, EC 2.6.1.11). Catalysed by acetylornithine/N-succinyldiaminopimelate aminotransferase: TRQ2_1040.
5. N-Acetylornithine => L-Ornithine. N-Acetylornithine + L-Glutamate <=> L-Ornithine + N-Acetyl-L-glutamate (R02282, EC 2.3.1.35). Catalysed by glutamate N-acetyltransferase / amino-acid N-acetyltransferase: TRQ2_1042.

Pentose phosphate pathway, non-oxidative phase, fructose-6P => ribose-5P (module M00007, complete in this genome):
1. D-Fructose 6-phosphate + D-Glyceraldehyde 3-phosphate <=> D-Erythrose 4-phosphate + D-Xylulose 5-phosphate (R01067, EC 2.2.1.1). Catalysed by transketolase: TRQ2_1062.
2. D-Erythrose 4-phosphate + D-Fructose 6-phosphate <=> Sedoheptulose 7-phosphate + D-Glyceraldehyde 3-phosphate. Sedoheptulose 7-phosphate + D-Glyceraldehyde 3-phosphate <=> D-Erythrose 4-phosphate + D-Fructose 6-phosphate (R08575, EC 2.2.1.2). Catalysed by transaldolase: TRQ2_0636.
3. Sedoheptulose 7-phosphate + D-Glyceraldehyde 3-phosphate <=> D-Ribose 5-phosphate + D-Xylulose 5-phosphate (R01641, EC 2.2.1.1). Catalysed by transketolase: TRQ2_1062.
4. D-Xylulose 5-phosphate <=> D-Ribulose 5-phosphate. D-Ribulose 5-phosphate <=> D-Xylulose 5-phosphate (R01529, EC 5.1.3.1). Catalysed by ribulose-phosphate 3-epimerase: TRQ2_1116.
5. D-Ribulose 5-phosphate <=> D-Ribose 5-phosphate. D-Ribose 5-phosphate <=> D-Ribulose 5-phosphate (R01056, EC 5.3.1.6). Catalysed by ribose 5-phosphate isomerase B: TRQ2_1737.

Proline biosynthesis, glutamate => proline (module M00015, complete in this genome):
1. L-Glutamate => L-Glutamyl 5-phosphate. ATP + L-Glutamate <=> ADP + L-Glutamyl 5-phosphate (R00239, EC 2.7.2.11). Catalysed by glutamate 5-kinase: TRQ2_0643.
2. L-Glutamyl 5-phosphate => L-Glutamate 5-semialdehyde. L-Glutamate 5-semialdehyde + Orthophosphate + NADP+ <=> L-Glutamyl 5-phosphate + NADPH + H+ (R03313, EC 1.2.1.41). Catalysed by glutamate-5-semialdehyde dehydrogenase: TRQ2_0644.
3. L-Glutamate 5-semialdehyde => (S)-1-Pyrroline-5-carboxylate. L-Glutamate 5-semialdehyde <=> (S)-1-Pyrroline-5-carboxylate + H2O (R03314). Non-enzymatic.
4. (S)-1-Pyrroline-5-carboxylate => L-Proline. L-Proline + NADP+ <=> (S)-1-Pyrroline-5-carboxylate + NADPH + H+ (R01251, EC 1.5.1.2). Catalysed by pyrroline-5-carboxylate reductase: TRQ2_0358.

Arginine biosynthesis, ornithine => arginine (module M00844, complete in this genome):
1. Carbamoyl phosphate + L-Ornithine => L-Citrulline. Carbamoyl phosphate + L-Ornithine <=> Orthophosphate + L-Citrulline (R01398, EC 2.1.3.3). Catalysed by ornithine carbamoyltransferase: TRQ2_1719.
2. L-Citrulline + L-Aspartate => N-(L-Arginino)succinate. ATP + L-Citrulline + L-Aspartate <=> AMP + Diphosphate + N-(L-Arginino)succinate (R01954, EC 6.3.4.5). Catalysed by argininosuccinate synthase: TRQ2_1045.
3. N-(L-Arginino)succinate => L-Arginine + Fumarate. N-(L-Arginino)succinate <=> Fumarate + L-Arginine (R01086, EC 4.3.2.1). Catalysed by argininosuccinate lyase: TRQ2_1044.

Cysteine biosynthesis, serine => cysteine (module M00021, complete in this genome):
1. L-Serine => O-Acetyl-L-serine. L-Serine + Acetyl-CoA <=> O-Acetyl-L-serine + CoA (R00586, EC 2.3.1.30). Catalysed by serine O-acetyltransferase: TRQ2_0263.
2. O-Acetyl-L-serine + Hydrogen sulfide => L-Cysteine. O-Acetyl-L-serine + Hydrogen sulfide <=> L-Cysteine + Acetate (R00897, EC 2.5.1.47). Catalysed by cysteine synthase: TRQ2_0264.

Lysine biosynthesis, acetyl-DAP pathway, aspartate => lysine (module M00525, partly present):
1. L-Aspartate => 4-Phospho-L-aspartate. Reaction R00480 (TRQ2_1412, TRQ2_0390), as in step 1 of module M00018.
2. 4-Phospho-L-aspartate => L-Aspartate 4-semialdehyde. Reaction R02291 (TRQ2_1417), as in step 2 of module M00018.
3. L-Aspartate 4-semialdehyde => (2S,4S)-4-Hydroxy-2,3,4,5-tetrahydrodipicolinate. L-Aspartate 4-semialdehyde + Pyruvate <=> (2S,4S)-4-Hydroxy-2,3,4,5-tetrahydrodipicolinate + H2O (R10147, EC 4.3.3.7). Catalysed by 4-hydroxy-tetrahydrodipicolinate synthase: TRQ2_1415.
4. (2S,4S)-4-Hydroxy-2,3,4,5-tetrahydrodipicolinate => 2,3,4,5-Tetrahydrodipicolinate. 2,3,4,5-Tetrahydrodipicolinate + NAD+ + H2O <=> (2S,4S)-4-Hydroxy-2,3,4,5-tetrahydrodipicolinate + NADH + H+ (R04198, EC 1.17.1.8). Catalysed by 4-hydroxy-tetrahydrodipicolinate reductase: TRQ2_1414. Alternatively: 2,3,4,5-Tetrahydrodipicolinate + NADP+ + H2O <=> (2S,4S)-4-Hydroxy-2,3,4,5-tetrahydrodipicolinate + NADPH + H+ (R04199, EC 1.17.1.8). Catalysed by 4-hydroxy-tetrahydrodipicolinate reductase: TRQ2_1414.
5. 2,3,4,5-Tetrahydrodipicolinate => N-Acetyl-L-2-amino-6-oxopimelate. 2,3,4,5-Tetrahydrodipicolinate + Acetyl-CoA + H2O <=> N-Acetyl-L-2-amino-6-oxopimelate + CoA (R04364, EC 2.3.1.89). Catalysed by tetrahydrodipicolinate N-acetyltransferase: TRQ2_1413.
6. N-Acetyl-L-2-amino-6-oxopimelate => N6-Acetyl-LL-2,6-diaminoheptanedioate. Reaction R04467. No gene is listed for this step.
7. N6-Acetyl-LL-2,6-diaminoheptanedioate => LL-2,6-Diaminoheptanedioate. N6-Acetyl-LL-2,6-diaminoheptanedioate + H2O <=> Acetate + LL-2,6-Diaminoheptanedioate (R02733, EC 3.5.1.47). Catalysed by N-acetyldiaminopimelate deacetylase: TRQ2_1410.
8. LL-2,6-Diaminoheptanedioate <=> meso-2,6-Diaminoheptanedioate (R02735, EC 5.1.1.7). Catalysed by diaminopimelate epimerase: TRQ2_1416.
9. meso-2,6-Diaminoheptanedioate => L-Lysine. meso-2,6-Diaminoheptanedioate <=> L-Lysine + CO2 (R00451, EC 4.1.1.20). Catalysed by diaminopimelate decarboxylase: TRQ2_1411.

Lysine biosynthesis, succinyl-DAP pathway, aspartate => lysine (module M00016, partly present):
1. L-Aspartate => 4-Phospho-L-aspartate. Reaction R00480 (TRQ2_1412, TRQ2_0390), as in step 1 of module M00018.
2. 4-Phospho-L-aspartate => L-Aspartate 4-semialdehyde. Reaction R02291 (TRQ2_1417), as in step 2 of module M00018.
3. L-Aspartate 4-semialdehyde => (2S,4S)-4-Hydroxy-2,3,4,5-tetrahydrodipicolinate. Reaction R10147 (TRQ2_1415), as in step 3 of module M00525.
4. (2S,4S)-4-Hydroxy-2,3,4,5-tetrahydrodipicolinate => 2,3,4,5-Tetrahydrodipicolinate. Reaction R04198 (TRQ2_1414), as in step 4 of module M00525. Alternatively: Reaction R04199 (TRQ2_1414), as in step 4 of module M00525.
5. 2,3,4,5-Tetrahydrodipicolinate => N-Succinyl-2-L-amino-6-oxoheptanedioate. Reaction R04365. No gene is listed for this step.
6. N-Succinyl-2-L-amino-6-oxoheptanedioate => N-Succinyl-LL-2,6-diaminoheptanedioate. N-Succinyl-LL-2,6-diaminoheptanedioate + 2-Oxoglutarate <=> N-Succinyl-2-L-amino-6-oxoheptanedioate + L-Glutamate (R04475, EC 2.6.1.17). Catalysed by acetylornithine/N-succinyldiaminopimelate aminotransferase: TRQ2_1040.
7. N-Succinyl-LL-2,6-diaminoheptanedioate => LL-2,6-Diaminoheptanedioate. N-Succinyl-LL-2,6-diaminoheptanedioate + H2O <=> Succinate + LL-2,6-Diaminoheptanedioate (R02734, EC 3.5.1.18). Catalysed by succinyl-diaminopimelate desuccinylase: TRQ2_1163.
8. LL-2,6-Diaminoheptanedioate => meso-2,6-Diaminoheptanedioate. Reaction R02735 (TRQ2_1416), as in step 8 of module M00525.
9. meso-2,6-Diaminoheptanedioate => L-Lysine. Reaction R00451 (TRQ2_1411), as in step 9 of module M00525.

Methionine biosynthesis, aspartate => homoserine => methionine (module M00017, partly present):
1. L-Aspartate => 4-Phospho-L-aspartate. Reaction R00480 (TRQ2_1412, TRQ2_0390), as in step 1 of module M00018.
2. 4-Phospho-L-aspartate => L-Aspartate 4-semialdehyde. Reaction R02291 (TRQ2_1417), as in step 2 of module M00018.
3. L-Aspartate 4-semialdehyde => L-Homoserine. Reaction R01773 (TRQ2_0390), as in step 3 of module M00018. Alternatively: Reaction R01775 (TRQ2_0390), as in step 3 of module M00018.
4. L-Homoserine => O-Succinyl-L-homoserine. Succinyl-CoA + L-Homoserine <=> CoA + O-Succinyl-L-homoserine (R01777, EC 2.3.1.46). Catalysed by homoserine O-succinyltransferase/O-acetyltransferase: TRQ2_0046.
5. O-Succinyl-L-homoserine => L-Cystathionine. Reaction R03260. No gene is listed for this step.
6. From the product of step 3: L-Homoserine => O-Phospho-L-homoserine. Reaction R01771 (TRQ2_0392), as in step 4 of module M00018.
7. O-Phospho-L-homoserine => L-Cystathionine. Reaction R13363. No gene is listed for this step.
8. L-Cystathionine => L-Homocysteine. Reaction R01286. No gene is listed for this step.
9. L-Homocysteine => L-Methionine. 5-Methyltetrahydrofolate + L-Homocysteine <=> Tetrahydrofolate + L-Methionine (R00946, EC 2.1.1.13). Catalysed by 5-methyltetrahydrofolate--homocysteine methyltransferase: TRQ2_0680. Alternatively: 5-Methyltetrahydropteroyltri-L-glutamate + L-Homocysteine <=> Tetrahydropteroyltri-L-glutamate + L-Methionine (R04405, EC 2.1.1.14). Catalysed by 5-methyltetrahydropteroyltriglutamate--homocysteine methyltransferase: TRQ2_1533.

Shikimate pathway, phosphoenolpyruvate + erythrose-4P => chorismate (module M00022, partly present):
1. Phosphoenolpyruvate + D-Erythrose 4-phosphate => 2-Dehydro-3-deoxy-D-arabino-heptonate 7-phosphate. Phosphoenolpyruvate + D-Erythrose 4-phosphate + H2O <=> 2-Dehydro-3-deoxy-D-arabino-heptonate 7-phosphate + Orthophosphate (R01826, EC 2.5.1.54). Catalysed by 3-deoxy-7-phosphoheptulonate synthase: TRQ2_0592.
2. 2-Dehydro-3-deoxy-D-arabino-heptonate 7-phosphate => 3-Dehydroquinate. 2-Dehydro-3-deoxy-D-arabino-heptonate 7-phosphate <=> 3-Dehydroquinate + Orthophosphate (R03083, EC 4.2.3.4). Catalysed by shikimate kinase / 3-dehydroquinate synthase: TRQ2_0587.
3. 3-Dehydroquinate => 3-Dehydroshikimate. 3-Dehydroquinate <=> 3-Dehydroshikimate + H2O (R03084, EC 4.2.1.10). Catalysed by 3-dehydroquinate dehydratase II: TRQ2_0586.
4. 3-Dehydroshikimate => Shikimate. Reaction R02413. No gene is listed for this step.
5. Shikimate => Shikimate 3-phosphate. ATP + Shikimate <=> ADP + Shikimate 3-phosphate (R02412, EC 2.7.1.71). Catalysed by shikimate kinase / 3-dehydroquinate synthase: TRQ2_0587.
6. Shikimate 3-phosphate => 5-O-(1-Carboxyvinyl)-3-phosphoshikimate. Phosphoenolpyruvate + Shikimate 3-phosphate <=> Orthophosphate + 5-O-(1-Carboxyvinyl)-3-phosphoshikimate (R03460, EC 2.5.1.19). Catalysed by 3-phosphoshikimate 1-carboxyvinyltransferase: TRQ2_0590.
7. 5-O-(1-Carboxyvinyl)-3-phosphoshikimate => Chorismate. 5-O-(1-Carboxyvinyl)-3-phosphoshikimate <=> Chorismate + Orthophosphate (R01714, EC 4.2.3.5). Catalysed by chorismate synthase: TRQ2_0588.

Tyrosine biosynthesis, chorismate => HPP => tyrosine (module M00025, partly present):
1. Chorismate <=> Prephenate (R01715, EC 5.4.99.5). Catalysed by chorismate mutase / prephenate dehydratase: TRQ2_0794.
2. Prephenate => 3-(4-Hydroxyphenyl)pyruvate. Prephenate + NAD+ <=> 3-(4-Hydroxyphenyl)pyruvate + CO2 + NADH + H+ (R01728, EC 1.3.1.12). Catalysed by prephenate dehydrogenase: TRQ2_0591.
3. 3-(4-Hydroxyphenyl)pyruvate => L-Tyrosine. L-Tyrosine + 2-Oxoglutarate <=> 3-(4-Hydroxyphenyl)pyruvate + L-Glutamate (R00734, EC 2.6.1.1, 2.6.1.9). Catalysed by aspartate aminotransferase: TRQ2_1136, TRQ2_1565; histidinol-phosphate aminotransferase: TRQ2_1768.

Isoleucine biosynthesis, pyruvate => 2-oxobutanoate (module M00535, partly present):
1. Pyruvate => (R)-2-Methylmalate. Reaction R07399. No gene is listed for this step.
2. (R)-2-Methylmalate => 2-Methylmaleate. (R)-2-Methylmalate <=> 2-Methylmaleate + H2O (R03896, EC 4.2.1.35). Catalysed by 3-isopropylmalate/(R)-2-methylmalate dehydratase large subunit: TRQ2_0383, TRQ2_0646; 3-isopropylmalate/(R)-2-methylmalate dehydratase small subunit: TRQ2_0382, TRQ2_0645.
3. 2-Methylmaleate => D-erythro-3-Methylmalate. 2-Methylmaleate + H2O <=> D-erythro-3-Methylmalate (R03898, EC 4.2.1.35). Catalysed by 3-isopropylmalate/(R)-2-methylmalate dehydratase large subunit: TRQ2_0383, TRQ2_0646; 3-isopropylmalate/(R)-2-methylmalate dehydratase small subunit: TRQ2_0382, TRQ2_0645.
4. D-erythro-3-Methylmalate => 2-Oxobutanoate. 2-Oxobutanoate + CO2 + NADH + H+ <=> D-erythro-3-Methylmalate + NAD+ (R00994, EC 1.1.1.85). Catalysed by 3-isopropylmalate dehydrogenase: TRQ2_0381.

Serine biosynthesis, glycerate-3P => serine (module M00020, partly present):
1. 3-Phospho-D-glycerate <=> 3-Phosphonooxypyruvate. 3-Phospho-D-glycerate + NAD+ <=> 3-Phosphonooxypyruvate + NADH + H+ (R01513, EC 1.1.1.95). Catalysed by D-3-phosphoglycerate dehydrogenase / 2-oxoglutarate reductase: TRQ2_0606.
2. 3-Phosphonooxypyruvate <=> O-Phospho-L-serine. Reaction R04173. No gene is listed for this step.
3. O-Phospho-L-serine => L-Serine. O-Phospho-L-serine + H2O <=> L-Serine + Orthophosphate (R00582, EC 3.1.3.3). Catalysed by phosphoserine phosphatase: TRQ2_1455.

Formaldehyde assimilation, ribulose monophosphate pathway (module M00345, partly present):
1. D-Ribulose 5-phosphate + Formaldehyde <=> D-arabino-Hex-3-ulose 6-phosphate. Reaction R05338. No gene is listed for this step.
2. D-arabino-Hex-3-ulose 6-phosphate <=> D-Fructose 6-phosphate. Reaction R05339. No gene is listed for this step.
3. D-Fructose 6-phosphate <=> D-Fructose 1,6-bisphosphate. ATP + D-Fructose 6-phosphate <=> ADP + D-Fructose 1,6-bisphosphate (R00756, EC 2.7.1.11). Catalysed by 6-phosphofructokinase 1: TRQ2_0739; ATP-dependent phosphofructokinase / diphosphate-dependent phosphofructokinase: TRQ2_0648.
4. D-Fructose 1,6-bisphosphate <=> D-Glyceraldehyde 3-phosphate. D-Fructose 1,6-bisphosphate <=> Glycerone phosphate + D-Glyceraldehyde 3-phosphate (R01068, EC 4.1.2.13). Catalysed by fructose-bisphosphate aldolase, class II: TRQ2_0675.

Citrate cycle, first carbon oxidation, oxaloacetate => 2-oxoglutarate (module M00010, partly present):
1. Oxaloacetate + Acetyl-CoA => Citrate. Citrate + CoA <=> Acetyl-CoA + H2O + Oxaloacetate (R00351, EC 2.3.3.5). Catalysed by 2-methylcitrate synthase: TRQ2_0647.
2. Citrate => Isocitrate. Reaction R01325 then R01900 or R01324. No gene is listed for this step.
3. Isocitrate => 2-Oxoglutarate. Isocitrate + NADP+ <=> Oxalosuccinate + NADPH + H+ (R01899, EC 1.1.1.42). Catalysed by isocitrate dehydrogenase: TRQ2_1668. Then: Oxalosuccinate <=> 2-Oxoglutarate + CO2 (R00268, EC 1.1.1.42). Catalysed by isocitrate dehydrogenase: TRQ2_1668. Alternatively: Isocitrate + NADP+ <=> 2-Oxoglutarate + CO2 + NADPH + H+ (R00267, EC 1.1.1.42). Catalysed by isocitrate dehydrogenase: TRQ2_1668.

Further reactions:
L-Threonine => 2-Oxobutanoate. L-Threonine <=> 2-Oxobutanoate + Ammonia (R00996, EC 4.3.1.19). Catalysed by threonine dehydratase: TRQ2_0579.
L-Methionine => S-Adenosyl-L-methionine. Orthophosphate + Diphosphate + S-Adenosyl-L-methionine <=> ATP + L-Methionine + H2O (R00177, EC 2.5.1.6). Catalysed by S-adenosylmethionine synthetase: TRQ2_1171.
S-Adenosyl-L-homocysteine => S-Ribosyl-L-homocysteine. S-Adenosyl-L-homocysteine + H2O <=> S-Ribosyl-L-homocysteine + Adenine (R00194, EC 3.2.2.9). Catalysed by adenosylhomocysteine nucleosidase: TRQ2_1682.
Prephenate => Phenylpyruvate. Prephenate <=> Phenylpyruvate + H2O + CO2 (R01373, EC 4.2.1.51). Catalysed by chorismate mutase / prephenate dehydratase: TRQ2_0794.
Phenylpyruvate => L-Phenylalanine. L-Phenylalanine + 2-Oxoglutarate <=> Phenylpyruvate + L-Glutamate (R00694, EC 2.6.1.1, 2.6.1.9). Catalysed by aspartate aminotransferase: TRQ2_1136, TRQ2_1565; histidinol-phosphate aminotransferase: TRQ2_1768.
L-Arogenate => L-Phenylalanine. L-Arogenate <=> L-Phenylalanine + H2O + CO2 (R00691, EC 4.2.1.51). Catalysed by chorismate mutase / prephenate dehydratase: TRQ2_0794.
D-Ribose 5-phosphate => 5-Phospho-alpha-D-ribose 1-diphosphate. ATP + D-Ribose 5-phosphate <=> AMP + 5-Phospho-alpha-D-ribose 1-diphosphate (R01049, EC 2.7.6.1). Catalysed by ribose-phosphate pyrophosphokinase: TRQ2_1292.
3-Methyl-2-oxobutanoic acid => alpha-Isopropylmalate. alpha-Isopropylmalate + CoA <=> Acetyl-CoA + 3-Methyl-2-oxobutanoic acid + H2O (R01213, EC 2.3.3.13). Catalysed by 2-isopropylmalate synthase: TRQ2_0384, TRQ2_0385.
alpha-Isopropylmalate => (2R,3S)-3-Isopropylmalate. (2R,3S)-3-Isopropylmalate <=> alpha-Isopropylmalate (R10170, EC 4.2.1.33). Catalysed by 3-isopropylmalate/(R)-2-methylmalate dehydratase large subunit: TRQ2_0383, TRQ2_0646; 3-isopropylmalate/(R)-2-methylmalate dehydratase small subunit: TRQ2_0382, TRQ2_0645.
(2R,3S)-3-Isopropylmalate => 4-Methyl-2-oxopentanoate. (2R,3S)-3-Isopropylmalate + NAD+ <=> 4-Methyl-2-oxopentanoate + CO2 + NADH + H+ (R10052, EC 1.1.1.85). Catalysed by 3-isopropylmalate dehydrogenase: TRQ2_0381.
L-Aspartate <=> Oxaloacetate. L-Aspartate + 2-Oxoglutarate <=> Oxaloacetate + L-Glutamate (R00355, EC 2.6.1.1). Catalysed by aspartate aminotransferase: TRQ2_1136, TRQ2_1565.
L-Aspartate => L-Asparagine. ATP + L-Aspartate + L-Glutamine + H2O <=> AMP + Diphosphate + L-Asparagine + L-Glutamate (R00578, EC 6.3.5.4). Catalysed by asparagine synthase (glutamine-hydrolysing): TRQ2_0311.
L-Glutamate => L-Glutamine. ATP + L-Glutamate + Ammonia <=> ADP + Orthophosphate + L-Glutamine (R00253, EC 6.3.1.2). Catalysed by glutamine synthetase: TRQ2_1837.
L-Glutamine => L-Glutamate. 2 L-Glutamate + NADP+ <=> L-Glutamine + 2-Oxoglutarate + NADPH + H+ (R00114, EC 1.4.1.13). Catalysed by glutamate synthase (NADPH) small chain: TRQ2_1304, TRQ2_1601.
L-Threonine <=> Glycine. L-Threonine <=> Glycine + Acetaldehyde (R00751, EC 4.1.2.48). Catalysed by threonine aldolase: TRQ2_1081.
Glycine <=> L-Serine. 5,10-Methylenetetrahydrofolate + Glycine + H2O <=> Tetrahydrofolate + L-Serine (R00945, EC 2.1.2.1). Catalysed by glycine hydroxymethyltransferase: TRQ2_0207.
L-Serine => Pyruvate. L-Serine <=> Pyruvate + Ammonia (R00220, EC 4.3.1.19). Catalysed by threonine dehydratase: TRQ2_0579.
(S)-1-Pyrroline-5-carboxylate => L-Proline. L-Proline + NAD+ <=> (S)-1-Pyrroline-5-carboxylate + NADH + H+ (R01248, EC 1.5.1.2). Catalysed by pyrroline-5-carboxylate reductase: TRQ2_0358.
O-Phospho-L-serine => L-Cysteine. O-Phospho-L-serine + Hydrogen sulfide <=> L-Cysteine + Orthophosphate (R07274, EC 2.5.1.47). Catalysed by cysteine synthase: TRQ2_0264.
L-Histidinol => L-Histidine. L-Histidinol + 2 NAD+ + H2O <=> L-Histidine + 2 NADH + 2 H+ (R01158, EC 1.1.1.23). Catalysed by histidinol dehydrogenase: TRQ2_1767.
L-Leucine <=> 4-Methyl-2-oxopentanoate. L-Leucine + 2-Oxoglutarate <=> 4-Methyl-2-oxopentanoate + L-Glutamate (R01090, EC 2.6.1.42). Catalysed by branched-chain amino acid aminotransferase: TRQ2_0096.

Modules complete in this genome:
Valine/isoleucine biosynthesis, pyruvate => valine / 2-oxobutanoate => isoleucine (M00019)
Cysteine biosynthesis, serine => cysteine (M00021)
Tryptophan biosynthesis, chorismate => tryptophan (M00023)
Histidine biosynthesis, PRPP => histidine (M00026)
Ornithine biosynthesis, glutamate => ornithine (M00028)
Glycolysis, core module involving three-carbon compounds (M00002)
PRPP biosynthesis, ribose-5P => PRPP (M00005)
Pentose phosphate pathway, non-oxidative phase, fructose-6P => ribose-5P (M00007)
Proline biosynthesis, glutamate => proline (M00015)
Threonine biosynthesis, aspartate => homoserine => threonine (M00018)
Isoleucine biosynthesis, threonine => 2-oxobutanoate => isoleucine (M00570)
Leucine biosynthesis, 2-oxoisovalerate => 2-oxoisocaproate (M00432)
Arginine biosynthesis, ornithine => arginine (M00844)
